Ubiquinone and other terpenoid-quinone biosynthesis in Rubeoparvulum massiliense
Subsystem of 1631346.7 (emmamglass/ProbioticsAndWomensHealth), a genome-scale metabolic model of Rubeoparvulum massiliense. It holds 19 reactions and 21 genes.
The model file names no subsystems; reactions are grouped by the subsystem or pathway that their identifiers have in BiGG, VMH, KEGG or MetaCyc, so a group may be only a fragment of its pathway.
The model names genes by KEGG entries, such as pbb:AKN87_06390. These are probably homologs, not this organism's own genes.

reaction | equation | compartment | EC | gene rule | PMID
rxn00965_c: 4-Hydroxybenzoyl-CoA hydrolase | 4-Hydroxybenzoyl-CoA + H2O => 4-Hydroxybenzoate + CoA + H+ | cytosol | 3.1.2.23 | pbb:AKN87_06390 | -
rxn03893_c: All-Trans-Octaprenyl-Diphosphate:4-Hydroxybenzoate 3-Octaprenyltransferase | Farnesylfarnesylgeraniol + 4-Hydroxybenzoate => 3-Octaprenyl-4-hydroxybenzoate + PPi + H+ | cytosol | 2.5.1.-, 2.5.1.39 | anx:ACH33_12400 | -
rxn11643_c: Polyisopentenylpyrolinate:4-hydroxybenzoate nonaprenyltransferase | Polyprenyl diphosphate + 4-Hydroxybenzoate <=> PPi + H+ + 4-Hydroxy-3-polyprenylbenzoate | cytosol | 2.5.1.-, 2.5.1.39 | anx:ACH33_12400 | -
rxn33766_c: 4-hydroxy-3-polyprenylbenzoate carboxy-lyase | 2-Polyprenylphenol + CO2 <=> 4-Hydroxy-3-polyprenylbenzoate + H+ | cytosol | 4.1.1.- | asoc:CB4_03075 | -
rxn15754_c: R08588 | Dehypoxanthine futalosine => Cyclic de-hypoxanthine futalosine + 2 H+ | cytosol | 1.21.-.- | afw:Anae109_4207 or tvu:AB849_001005 or cthm:CFE_1273 or tts:Ththe16_1102 | -
rxn15783_c: R08774 | 2-Polyprenyl-6-methoxy-1,4-benzoquinone + S-Adenosyl-L-methionine <=> 2-Polyprenyl-3-methyl-6-methoxy-1,4-benzoquinone + S-Adenosyl-homocysteine + H+ | cytosol | 2.1.1.201 | nwa:Nwat_0856 or asoc:CB4_03077 or scw:TU94_03795 or ppac:PAP_00210 | -
rxn06831_c: S-Adenosyl-L-Methione:Demethylmenaquinone Methyltransferase | 2dmmq7 + S-Adenosyl-L-methionine <=> mql7 + S-Adenosyl-homocysteine + H+ | cytosol | 2.1.1.163 | nwa:Nwat_0856 or asoc:CB4_03077 or scw:TU94_03795 or ppac:PAP_00210 | -
rxn16584_c: S-adenosyl-L-methione:demethylmenaquinol methyltransferase | Demethylmenaquinol + S-Adenosyl-L-methionine <=> Menaquinol + S-Adenosyl-homocysteine + H+ | cytosol | 2.1.1.163 | nwa:Nwat_0856 or asoc:CB4_03077 or scw:TU94_03795 or ppac:PAP_00210 | -
rxn32357_c: R05614 | 2-Octaprenyl-3-methyl-5-hydroxy-6-methoxy-1,4-benzoquinone + S-Adenosyl-L-methionine <=> Ubiquinone-8 + S-Adenosyl-homocysteine + 3 H+ | cytosol | 2.1.1.64 | sphr:BSY17_188 or saci:Sinac_6608 | -
rxn03395_c: S-Adenosyl-L-Methionine:3-(All-Trans-Octaprenyl)Benzene-1,2-Diol 2-O-Methyltransferase | 2-Octaprenyl-6-hydroxyphenol + S-Adenosyl-L-methionine <=> 2-Octaprenyl-6-methoxyphenol + S-Adenosyl-homocysteine + H+ | cytosol | 2.1.1.222 | sphr:BSY17_188 or saci:Sinac_6608 | -
rxn33220_c: S-Adenosyl-L-Methionine:3-Polyprenylcatechol 1-O-Methyltransferase; | 3-Polyprenylcatechol + S-Adenosyl-L-methionine <=> 2-Polyprenyl-6-methoxyphenol + S-Adenosyl-homocysteine + H+ | cytosol | 2.1.1.-, 2.1.1.222 | sphr:BSY17_188 or saci:Sinac_6608 | -
rxn15785_c: R08781 | 2-Polyprenyl-3-methyl-5-hydroxy-6-methoxy-1,4-benzoquinone + S-Adenosyl-L-methionine <=> S-Adenosyl-homocysteine + Q | cytosol | 2.1.1.114, 2.1.1.64 | sphr:BSY17_188 or saci:Sinac_6608 | -
rxn11156_c: Nadh:Menaquinone Oxidoreductase | NADH + H+ + mql7 <=> NAD + Menaquinol | cytosol | 1.6.5.2 | pmar:B0X71_19975 or plen:EIM92_05340 | -
rxn15784_c: R08775 | NADPH + O2 + 2-Polyprenyl-3-methyl-6-methoxy-1,4-benzoquinone <=> 2-Polyprenyl-3-methyl-5-hydroxy-6-methoxy-1,4-benzoquinone + H2O + NADP | cytosol | 1.14.13.- | haxi:HAALTHF_26530n | -
rxn03397_c | 2-Octaprenyl-6-methoxy-1,4-benzoquinone + S-Adenosyl-L-methionine => 2-Octaprenyl-3-methyl-6-methoxy-1,4-benzoquinone + S-Adenosyl-homocysteine + H+ | cytosol | 2.1.1.201 | nwa:Nwat_0856 or asoc:CB4_03077 or scw:TU94_03795 or ppac:PAP_00210 | -
rxn04674_c: rxn04674 | Demethylphylloquinone + S-Adenosyl-L-methionine => Vitamin K1 + S-Adenosyl-homocysteine + H+ | cytosol | 2.1.1.163 | nwa:Nwat_0856 or asoc:CB4_03077 or scw:TU94_03795 or ppac:PAP_00210 | -
rxn37937_c: Tyrosine Transaminase | 2-Oxoglutarate + L-Tyrosine <=> L-Glutamate + p-hydroxyphenylpyruvate | cytosol | 2.6.1.1, 2.6.1.5, 2.6.1.57 | anx:ACH33_12135 or ntm:BTDUT50_10380 or mdv:C5Q96_00430 | -
rxn37995_c: 4-Hydroxyphenylpyruvate-Dioxygenase-Rxn.E | p-hydroxyphenylpyruvate + O2 => Homogentisate + CO2 | cytosol | 1.13.11.27 | kpul:GXN76_03380 | -
rxn25492_c: 5-Enolpyruvoyl-6-Hydroxy-2-Succinylcyclohex-3-Ene-1-Carboxylate Pyruvate-Lyase [(1R,6R)-6-Hydroxy-2-Succinylcyclohexa-2,4-Diene-1-Carboxylate-Forming] | 2-Succinyl-5-enolpyruvyl-6-hydroxy-3-cyclohexene-1-carboxylate => SHCHC + Pyruvate | cytosol | 4.2.99.20 | bmq:BMQ_4890 | -

Genes: pbb:AKN87_06390, afw:Anae109_4207, tvu:AB849_001005, cthm:CFE_1273, tts:Ththe16_1102, nwa:Nwat_0856, asoc:CB4_03077, scw:TU94_03795, ppac:PAP_00210, sphr:BSY17_188, saci:Sinac_6608, kpul:GXN76_03380, asoc:CB4_03075, anx:ACH33_12400, pmar:B0X71_19975, plen:EIM92_05340, anx:ACH33_12135, ntm:BTDUT50_10380, mdv:C5Q96_00430, bmq:BMQ_4890, haxi:HAALTHF_26530n